One subsystem of Pseudomonas_aeruginosa_W25637_SEED_model (liaochen1988/Source_code_for_Pseudomonas_Metabolomics_Paper), a genome-scale metabolic model of Pseudomonas aeruginosa: 10 reactions and 1 gene.
The model file names no subsystems; reactions are grouped by the subsystem or pathway that their identifiers have in BiGG, VMH, KEGG or MetaCyc, so a group may be only a fragment of its pathway.

reaction | equation | compartment | EC | gene rule | PMID
rxn11726 | H2O + (7Z,10Z,13Z,16Z)-Docosatetraenoyl-CoA ⇌ CoA + 2 H+ + Adrenic acid | cytosol_0 | 3.1.2.- | fig|287.6634.peg.1484 | -
rxn11723 | H2O + Nervonoyl-CoA ⇌ CoA + 2 H+ + Nervonic acid | cytosol_0 | 3.1.2.- | fig|287.6634.peg.1484 | -
rxn11724 | H2O + (7Z,10Z,13Z,16Z,19Z)-Docosapentaenoyl-CoA ⇌ CoA + 2 H+ + Docosapentaenoic acid | cytosol_0 | 3.1.2.- | fig|287.6634.peg.1484 | -
rxn11721 | H2O + Icosenoyl-CoA ⇌ CoA + 2 H+ + Icosenoic acid | cytosol_0 | 3.1.2.- | fig|287.6634.peg.1484 | -
rxn11719 | H2O + Behenoyl-CoA ⇌ CoA + H+ + Docosanoate | cytosol_0 | 3.1.2.- | fig|287.6634.peg.1484 | -
rxn11722 | H2O + Docosenoyl-CoA ⇌ CoA + 2 H+ + Erucic acid | cytosol_0 | 3.1.2.- | fig|287.6634.peg.1484 | -
rxn11801 | H2O + (13Z,16Z)-Docosadi-13,16-enoyl-CoA ⇌ CoA + 2 H+ + 13,16-Docosadienoic acid | cytosol_0 | 3.1.2.- | fig|287.6634.peg.1484 | -
rxn11727 | H2O + (11Z,14Z,17Z)-Icosatrienoyl-CoA ⇌ CoA + 2 H+ + ETA | cytosol_0 | 3.1.2.- | fig|287.6634.peg.1484 | -
rxn11720 | H2O + Lignoceroyl-CoA ⇌ CoA + 2 H+ + tetracosanoate | cytosol_0 | 3.1.2.- | fig|287.6634.peg.1484 | -
rxn11725 | H2O + (11Z,14Z)-Icosadienoyl-CoA ⇌ CoA + 2 H+ + Icosadienoic acid | cytosol_0 | 3.1.2.- | fig|287.6634.peg.1484 | -

Subsystem: Biosynthesis of unsaturated fatty acids